339862.0 (lanl/friendlyNets): Sulfur metabolism
Organism: Desulfosporosinus youngiae
4 reactions and 7 genes.
The model file names no subsystems; reactions are grouped by the subsystem or pathway that their identifiers have in BiGG, VMH, KEGG or MetaCyc, so a group may be only a fragment of its pathway.

1. AMP,sulfite:acceptor oxidoreductase (adenosine-5'-phosphosulfate-forming), EC 1.8.99.2
   APS + FADH2 → FAD + AMP + 2 H+ + Sulfite  (cytosol)
   Genes: (EHQ88842.1 or EHQ87691.1 or EHQ89772.1) and (EHQ89773.1 or EHQ87692.1 or EHQ88841.1)

2. adenosine 3',5'-bisphosphate,sulfite:oxidized-thioredoxin oxidoreductase (3'-phosphoadenosine-5'-phosphosulfate -forming), EC 1.8.4.8
   3-phosphoadenylylsulfate + trdrd → Adenosine 3-5-bisphosphate + H+ + Sulfite + trdox  (cytosol)
   Genes: EHQ88035.1

3. hydrogen-sulfide:flavocytochrome c oxidoreductase, EC 1.8.2.3
   2 Cytochrome c3+ + H2S → H+ + S + 2 Cytochrome c2+  (cytosol)

4. rxn40040_c0
   5 H2O + 8 Cytochrome c3+ + H2S2O3 → 2 Sulfate + 11 H+ + 8 Cytochrome c2+  (cytosol)